SRR9205796.asm1 (Gibbons-Lab/2021_microbiome_course_data): Membrane Lipid Metabolism
Organism: an organism or community that the file does not name
36 reactions and 15 genes.
The model file names no subsystems; reactions are grouped by the subsystem or pathway that their identifiers have in BiGG, VMH, KEGG or MetaCyc, so a group may be only a fragment of its pathway.

- Acetyl-CoA + ATP + Bicarbonate -> ADP + H+ + Malonyl CoA + Phosphate in the cytosol. Acetyl-CoA carboxylase (EC 6.4.1.2), encoded by k141_11_60 or k141_11_61 or k141_58_23 or k141_58_24 or k141_99_103 or (k141_11_61 and k141_58_24) or (k141_11_62 and k141_58_23) or (k141_58_23 and k141_58_24) or (k141_58_23 and k141_58_25) or (k141_58_23 and k141_85_29) or (k141_58_23 and k141_58_25 and k141_85_29).
- Acyl carrier protein + Malonyl CoA <-> CoA + Malonyl-[acyl-carrier protein] in the cytosol. Malonyl-CoA-ACP transacylase (EC 2.3.1.-, 2.3.1.0, 2.3.1.39, 2.3.1.85, 2.3.1.86), encoded by k141_47_442 or (k141_47_442 and k141_98_56).
- FAD + Hexanoyl-CoA (n-C6:0CoA) <-> FADH2 + Trans-Hex-2-enoyl-CoA in the cytosol. Acyl-CoA dehydrogenase (hexanoyl-CoA) (EC 1.3.99.3), encoded by k141_89_56.
- (S)-3-Hydroxyhexanoyl-CoA <-> H2O + Trans-Hex-2-enoyl-CoA in the cytosol. 3-hydroxyacyl-CoA dehydratase (3-hydroxyhexanoyl-CoA) (EC 4.2.1.17, 4.2.1.74), encoded by k141_112_22.
- FAD + Octanoyl-CoA (n-C8:0CoA) <-> FADH2 + Trans-Oct-2-enoyl-CoA in the cytosol. Acyl-CoA dehydrogenase (octanoyl-CoA) (EC 1.3.3.6, 1.3.8.7, 1.3.8.8, 1.3.99.-, 1.3.99.3), encoded by k141_89_56.
- (S)-3-Hydroxyoctanoyl-CoA <-> H2O + Trans-Oct-2-enoyl-CoA in the cytosol. 3-hydroxyacyl-CoA dehydratase (3-hydroxyoctanoyl-CoA) (EC 4.2.1.17, 4.2.1.74), encoded by k141_112_22.
- Decanoyl-CoA (n-C10:0CoA) + FAD <-> Trans-Dec-2-enoyl-CoA + FADH2 in the cytosol. Acyl-CoA dehydrogenase (decanoyl-CoA) (EC 1.3.99.3), encoded by k141_89_56.
- (S)-3-Hydroxydecanoyl-CoA <-> Trans-Dec-2-enoyl-CoA + H2O in the cytosol. 3-hydroxyacyl-CoA dehydratase (3-hydroxydecanoyl-CoA) (EC 4.2.1.17, 4.2.1.74), encoded by k141_112_22.
- Dodecanoyl-CoA (n-C12:0CoA) + FAD <-> Trans-Dodec-2-enoyl-CoA + FADH2 in the cytosol. Acyl-CoA dehydrogenase (dodecanoyl-CoA) (EC 1.3.3.6, 1.3.8.7, 1.3.8.8, 1.3.99.-, 1.3.99.3), encoded by k141_89_56.
- (S)-3-Hydroxydodecanoyl-CoA <-> Trans-Dodec-2-enoyl-CoA + H2O in the cytosol. 3-hydroxyacyl-CoA dehydratase (3-hydroxydodecanoyl-CoA) (EC 4.2.1.17, 4.2.1.74), encoded by k141_112_22.
- FAD + Tetradecanoyl-CoA (n-C14:0CoA) <-> FADH2 + Trans-Tetradec-2-enoyl-CoA in the cytosol. Acyl-CoA dehydrogenase (tetradecanoyl-CoA) (EC 1.3.3.6, 1.3.8.7, 1.3.8.8, 1.3.8.9, 1.3.99.-, 1.3.99.3), encoded by k141_89_56.
- Tetradecenoyl-CoA (n-C14:1CoA) <-> Trans-Tetradec-2-enoyl-CoA in the cytosol. 3-cis-2-trans-enoyl-CoA isomerase (EC 5.3.3.8), encoded by k141_112_22.
- (S)-3-Hydroxytetradecanoyl-CoA <-> H2O + Trans-Tetradec-2-enoyl-CoA in the cytosol. 3-hydroxyacyl-CoA dehydratase (3-hydroxytetradecanoyl-CoA) (EC 4.2.1.17, 4.2.1.74), encoded by k141_112_22.
- FAD + Palmitoyl-CoA (n-C16:0CoA) <-> FADH2 + Trans-Hexadec-2-enoyl-CoA in the cytosol. Acyl-CoA dehydrogenase (hexadecanoyl-CoA) (EC 1.3.3.6, 1.3.8.7, 1.3.8.8, 1.3.8.9, 1.3.99.-, 1.3.99.3), encoded by k141_89_56.
- Hexadecenoyl-CoA (n-C16:1CoA) <-> Trans-Hexadec-2-enoyl-CoA in the cytosol. 3-cis-2-trans-enoyl-CoA isomerase (EC 5.3.3.8), encoded by k141_112_22.
- (S)-3-Hydroxyhexadecanoyl-CoA <-> H2O + Trans-Hexadec-2-enoyl-CoA in the cytosol. 3-hydroxyacyl-CoA dehydratase (3-hydroxyhexadecanoyl-CoA) (EC 4.2.1.17, 4.2.1.74), encoded by k141_112_22.
- FAD + Stearoyl-CoA (n-C18:0CoA) <-> FADH2 + Trans-Octadec-2-enoyl-CoA in the cytosol. Acyl-CoA dehydrogenase (octadecanoyl-CoA), encoded by k141_89_56.
- Octadecenoyl-CoA (n-C18:1CoA) <-> Trans-Octadec-2-enoyl-CoA in the cytosol. 3-cis-2-trans-enoyl-CoA isomerase (EC 5.3.3.8), encoded by k141_112_22.
- (S)-3-Hydroxyoctadecanoyl-CoA <-> H2O + Trans-Octadec-2-enoyl-CoA in the cytosol. 3-hydroxyacyl-CoA dehydratase (3-hydroxyoctadecanoyl-CoA) (EC 4.2.1.134, 4.2.1.17), encoded by k141_112_22.
- (S)-3-Hydroxybutanoyl-CoA <-> Crotonoyl-CoA + H2O in the cytosol. 3-hydroxyacyl-CoA dehydratase (3-hydroxybutanoyl-CoA) (EC 4.2.1.150, 4.2.1.17, 4.2.1.55), encoded by k141_112_22.
- Crotonoyl-CoA + FADH2 -> Butanoyl-CoA + FAD in the cytosol. Acyl-CoA dehydrogenase (butanoyl-CoA), encoded by k141_89_56 or k141_89_57 or k141_89_58.
- Acetyl-CoA + Butanoyl-CoA <-> 3-Oxohexanoyl-CoA + CoA in the cytosol. Acetyl-CoA C-acyltransferase (butanoyl-CoA) (r) (EC 2.3.1.16, 2.3.1.9), no gene assigned.
- Butanoyl-CoA + FAD -> Crotonoyl-CoA + FADH2 in the cytosol. Acyl-CoA dehydrogenase (butanoyl-CoA) (EC 1.3.3.6, 1.3.8.1, 1.3.8.7, 1.3.99.-, 1.3.99.3), encoded by k141_89_56.
- (S)-3-Hydroxybutanoyl-CoA + NAD+ -> Acetoacetyl-CoA + H+ + NADH in the cytosol. 3-hydroxyacyl-CoA dehydrogenase (acetoacetyl-CoA) (EC 1.1.1.35), encoded by k141_47_67.
- (S)-3-Hydroxyhexanoyl-CoA + NAD+ -> 3-Oxohexanoyl-CoA + H+ + NADH in the cytosol. 3-hydroxyacyl-CoA dehydrogenase (3-oxohexanoyl-CoA) (EC 1.1.1.211, 1.1.1.35), encoded by k141_47_67.
- (S)-3-Hydroxyoctanoyl-CoA + NAD+ -> 3-Oxooctanoyl-CoA + H+ + NADH in the cytosol. 3-hydroxyacyl-CoA dehydrogenase (3-oxooctanoyl-CoA) (EC 1.1.1.211, 1.1.1.35), encoded by k141_47_67.
- (S)-3-Hydroxydecanoyl-CoA + NAD+ -> 3-Oxodecanoyl-CoA + H+ + NADH in the cytosol. 3-hydroxyacyl-CoA dehydrogenase (3-oxodecanoyl-CoA) (EC 1.1.1.211, 1.1.1.35), encoded by k141_47_67.
- (S)-3-Hydroxydodecanoyl-CoA + NAD+ -> 3-Oxododecanoyl-CoA + H+ + NADH in the cytosol. 3-hydroxyacyl-CoA dehydrogenase (3-oxododecanoyl-CoA) (EC 1.1.1.211, 1.1.1.35), encoded by k141_47_67.
- (S)-3-Hydroxytetradecanoyl-CoA + NAD+ -> 3-Oxotetradecanoyl-CoA + H+ + NADH in the cytosol. 3-hydroxyacyl-CoA dehydrogenase (3-oxotetradecanoyl-CoA) (EC 1.1.1.211, 1.1.1.35), encoded by k141_47_67.
- Acetyl-CoA + Propanoyl-CoA <-> 3-Ocopentanoyl-CoA + CoA in the cytosol. Acetyl-CoA C-acyltransferase (3-oxovaleryl-CoA), no gene assigned.
- 3-Ocopentanoyl-CoA + H+ + NADH <-> 3-Hydroxypentoyl-CoA + NAD+ in the cytosol. 3-hydroxyacyl-CoA dehydrogenase (3-hydroxyacyl-CoA dehydrogenase (3-oxovaleryl-CoA)), encoded by k141_47_67.
- 3-Hydroxypentoyl-CoA <-> H2O + Pent-2-enoyl-CoA in the cytosol. 3-hydroxyacyl-CoA dehydratase (3-hydroxypentanoyl-CoA), encoded by k141_112_22.
- 3-Oxohexadecanoyl-CoA + H+ + NADH <-> (S)-3-Hydroxyhexadecanoyl-CoA + NAD+ in the cytosol. 3-hydroxyacyl-CoA dehydrogenase (3-oxohexadecanoyl-CoA) (EC 1.1.1.211, 1.1.1.35), no gene assigned.
- (S)-3-Hydroxyhexadecanoyl-CoA + NAD+ -> 3-Oxohexadecanoyl-CoA + H+ + NADH in the cytosol. 3-hydroxyacyl-CoA dehydrogenase (3-oxohexadecanoyl-CoA) (EC 1.1.1.211, 1.1.1.35), encoded by k141_47_67.
- 3-Oxooctadecanoyl-CoA + H+ + NADH <-> (S)-3-Hydroxyoctadecanoyl-CoA + NAD+ in the cytosol. 3-hydroxyacyl-CoA dehydrogenase (3-oxooctadecanoyl-CoA), peroxisomal (EC 1.1.1.35), no gene assigned.
- (S)-3-Hydroxyoctadecanoyl-CoA + NAD+ -> 3-Oxooctadecanoyl-CoA + H+ + NADH in the cytosol. 3-hydroxyacyl-CoA dehydrogenase (3-oxooctadecanoyl-CoA) (EC 1.1.1.35), encoded by k141_112_22.

Genes: k141_11_60, k141_11_61, k141_58_23, k141_58_24, k141_99_103, k141_11_62, k141_58_25, k141_85_29, k141_89_56, k141_89_57, k141_89_58, k141_112_22, k141_47_67, k141_47_442, k141_98_56